Chloroalkane and chloroalkene degradation in Mycobacterium canettii CIPT 140060008
Subsystem of Path2Models BMID000000142460, a genome-scale metabolic model of Mycobacterium canettii CIPT 140060008. It holds 5 reactions and 6 genes.
The model assigns no subsystems; reactions are grouped by the KEGG pathway of their KEGG reaction, so a group may be only a fragment of its pathway. Arrows are two-way because the pipeline did not curate directions.

reaction | equation | compartment | EC | gene rule | PMID
MNXR16045_i: trans-1,3-Dichloropropene chlorohydrolase | H2O + (E)-1,3-dichloropropene <=> H(+) + Cl(-) + 3-chloroprop-2-en-1-ol | intracellular | 3.8.1.5 | BN44_40093 or BN44_50246 or BN44_60039 | -
MNXR15972_i: trans-3-Chloro-2-propene-1-ol:NAD+ oxidoreductase | H(+) + NADH(2-) + trans-3-Chloroallyl aldehyde <=> 3-chloroprop-2-en-1-ol + NAD(+) | intracellular | 1.1.1.1 | BN44_10831 or BN44_40124 or BN44_60602 | -
MNXR15973_i: cis-3-chloro-2-propene-1-ol:NAD+ oxidoreductase | H(+) + NADH(2-) + cis-3-Chloroallyl aldehyde <=> cis-3-chloroprop-2-en-1-ol + NAD(+) | intracellular | 1.1.1.1 | BN44_10831 or BN44_40124 or BN44_60602 | -
MNXR16046_i: cis-1,3-Dichloropropene chlorohydrolase | H2O + (Z)-1,3-dichloropropene <=> H(+) + Cl(-) + cis-3-chloroprop-2-en-1-ol | intracellular | 3.8.1.5 | BN44_40093 or BN44_50246 or BN44_60039 | -
MNXR9958_i: 1,2-Dichloroethane halidohydrolase | H2O + 1,2-dichloroethane <=> H(+) + 2-chloroethanol + Cl(-) | intracellular | 3.8.1.5 | BN44_40093 or BN44_50246 or BN44_60039 | -